Pathway: Metabolic pathways - Nothobranchius furzeri (turquoise killifish) (part 11 of 14)
KEGG pathway nfu01100
Organism: Nothobranchius furzeri (turquoise killifish) (Eukaryotes > Animals > Fishes > other Teleostei)
Projected from a reference pathway through KEGG orthologs, so not all of it need apply to this organism.

Further reactions:
Sphingosine <=> Sphingosine 1-phosphate. Sphingosine 1-phosphate + H2O <=> Sphingosine + Orthophosphate (R06521, EC 3.1.3.4). Catalysed by phospholipid phosphatase: 107372722, plpp1a, ppap2d, 107390436, plpp2a, plpp2b, plpp3, 107394137; sphingosine-1-phosphate phosphatase 1: sgpp1a, sgpp1b; sphingosine-1-phosphate phosphotase 2: sgpp2.
Sphingosine <=> Psychosine. Psychosine + H2O <=> D-Galactose + Sphingosine (R13179, EC 3.2.1.46). Catalysed by galactosylceramidase: 107373460, 107374597.
N-Acylsphingosine <=> Glucosylceramide. Glucosylceramide + H2O <=> D-Glucose + N-Acylsphingosine (R01498, EC 3.2.1.45). Catalysed by glucosylceramidase: gba1 (107379589); non-lysosomal glucosylceramidase: gba2 (107377259).
N-Acylsphingosine <=> Sphingomyelin. Sphingomyelin + H2O <=> N-Acylsphingosine + Choline phosphate (R02541, EC 3.1.4.12). Catalysed by sphingomyelin phosphodiesterase: smpd1 (107386969); sphingomyelin phosphodiesterase 2: smpd2b (107385038); sphingomyelin phosphodiesterase 3: smpd3 (107389259), smpd5 (107396920); sphingomyelin phosphodiesterase 4: smpd4 (107384814); ectonucleotide pyrophosphatase/phosphodiesterase family member 7: zgc:153896 (107379036), cbx2 (107397218).
N-Acylsphingosine <=> Galactosylceramide. Galactosylceramide + H2O <=> D-Galactose + N-Acylsphingosine (R03617, EC 3.2.1.46). Catalysed by galactosylceramidase: 107373460, 107374597.
Galactosylceramide <=> GM4. Galactosylceramide + N-Acetylneuraminate <=> GM4 + H2O (R04018, EC 3.2.1.18). Catalysed by sialidase-1: 107394512, neu1 (107394513); sialidase-2/3/4: neu4 (107380255), 107385788, 107386436, 107392319, 107395850.
Galactosylceramide <=> Sulfatide. Sulfatide + H2O <=> Galactosylceramide + Sulfate (R04856, EC 3.1.6.8). Catalysed by arylsulfatase A: arsa (107388896).
N-Acylsphingosine <=> Ceramide 1-phosphate. Ceramide 1-phosphate + H2O <=> N-Acylsphingosine + Orthophosphate (R06522, EC 3.1.3.4). Catalysed by phospholipid phosphatase: 107372722, plpp1a, ppap2d, 107390436, plpp2a, plpp2b, plpp3, 107394137; sphingosine-1-phosphate phosphatase 1: sgpp1a, sgpp1b; sphingosine-1-phosphate phosphotase 2: sgpp2.
N-Acylsphingosine <=> Sphingomyelin. N-Acylsphingosine + Phosphatidylcholine <=> Sphingomyelin + 1,2-Diacyl-sn-glycerol (R08969, EC 2.7.8.27). Catalysed by sphingomyelin synthase / ceramide phosphoethanolamine synthase / phosphatidylethanolamine phospholipase C: sgms2a (107375265), sgms1a (107376030), sgms2b (107396478).
S-(Hydroxymethyl)glutathione <=> S-Formylglutathione. S-(Hydroxymethyl)glutathione + NAD+ <=> S-Formylglutathione + NADH + H+ (R06983, EC 1.1.1.284). Catalysed by S-(hydroxymethyl)glutathione dehydrogenase / alcohol dehydrogenase: adh5, 107392602, 107392604.
S-Formylglutathione <=> Formate. S-Formylglutathione + H2O <=> Formate + Glutathione (R00527, EC 3.1.2.12). Catalysed by S-formylglutathione hydrolase: esd (107389581).
(GlcNAc)2 (Man)5 (Asn)1 <=> (GlcNAc)3 (Man)5 (Asn)1. UDP-N-acetyl-D-glucosamine + G00012 <=> UDP + G00013 (R05983, EC 2.4.1.101). Catalysed by alpha-1,3-mannosyl-glycoprotein beta-1,2-N-acetylglucosaminyltransferase: mgat1a (107379083), mgat1b (107383270).
(GalNAc)2 (GlcA)1 (S)2 <=> DWA-2. G12336 + H2O <=> DWA-2 + N-Acetylgalactosamine 4-sulfate (R07825, EC 3.2.1.35). Catalysed by hyaluronoglucosaminidase: hyal2b, hyal1, hyal2a, hyal4, spam1, hyal6, hyal3, si:dkey-72l14.3.
Molybdoenzyme molybdenum cofactor <=> Thio-molybdenum cofactor. Molybdoenzyme molybdenum cofactor + L-Cysteine + Reduced acceptor + H+ <=> Thio-molybdenum cofactor + L-Alanine + H2O + Acceptor (R11583, EC 2.8.1.9). Catalysed by molybdenum cofactor sulfurtransferase: mocos (107375543).
Dopamine <=> 3,4-Dihydroxyphenylacetaldehyde. Dopamine + H2O + Oxygen <=> 3,4-Dihydroxyphenylacetaldehyde + Ammonia + Hydrogen peroxide (R04300, EC 1.4.3.21, 1.4.3.4). Catalysed by monoamine oxidase: maoa, 107396270, 107396981; primary-amine oxidase: aoc2.
Dopamine <=> 3-Methoxytyramine. S-Adenosyl-L-methionine + Dopamine <=> S-Adenosyl-L-homocysteine + 3-Methoxytyramine (R04301, EC 2.1.1.6). Catalysed by catechol O-methyltransferase: tomt (107380464), comtb (107385849).
3-Methoxytyramine <=> 3-Methoxy-4-hydroxyphenylacetaldehyde. 3-Methoxytyramine + H2O + Oxygen <=> 3-Methoxy-4-hydroxyphenylacetaldehyde + Hydrogen peroxide + Ammonia (R04890, EC 1.4.3.4). Catalysed by monoamine oxidase: maoa, 107396270, 107396981.
3-Methoxy-4-hydroxyphenylacetaldehyde <=> Homovanillate. 3-Methoxy-4-hydroxyphenylacetaldehyde + NAD+ + H2O <=> Homovanillate + NADH + H+ (R04888, EC 1.2.1.5). Catalysed by aldehyde dehydrogenase (NAD(P)+): aldh3b1, aldh3b4.
Homovanillate <=> 3,4-Dihydroxyphenylacetate. S-Adenosyl-L-methionine + 3,4-Dihydroxyphenylacetate <=> S-Adenosyl-L-homocysteine + Homovanillate (R03304, EC 2.1.1.6). Catalysed by catechol O-methyltransferase: tomt, comtb.
3-Methoxy-4-hydroxyphenylacetaldehyde <=> Homovanillate. 3-Methoxy-4-hydroxyphenylacetaldehyde + NADP+ + H2O <=> Homovanillate + NADPH + H+ (R04889, EC 1.2.1.5). Catalysed by aldehyde dehydrogenase (NAD(P)+): aldh3b1, aldh3b4.
gamma-L-Glutamyl-L-cysteine <=> 5-Oxoproline + L-Cysteine (R02743, EC 4.3.2.9). Catalysed by gamma-glutamylcyclotransferase: ggctb (107379004), 107397246, 107397248.
5-Oxoproline <=> L-Glutamate. ATP + 5-Oxoproline + 2 H2O <=> ADP + Orthophosphate + L-Glutamate (R00251, EC 3.5.2.9). Catalysed by 5-oxoprolinase (ATP-hydrolysing): oplah (107382963).
Propanoate <=> Propanoyl-CoA. ATP + Propanoate + CoA <=> AMP + Diphosphate + Propanoyl-CoA (R00925, EC 6.2.1.1, 6.2.1.17). Catalysed by acetyl-CoA synthetase: acss1, acss2l, acss2; propionyl-CoA synthetase: acss3 (107386583).
D-Tagatose 6-phosphate <=> D-Tagatose 1,6-bisphosphate. D-Tagatose 6-phosphate + ATP <=> D-Tagatose 1,6-bisphosphate + ADP (R03236, EC 2.7.1.11). Catalysed by 6-phosphofructokinase 1: pfkpa, 107383427, pfkmb, pfkla, pfkma.
D-Tagatose 6-phosphate <=> D-Tagatose 1,6-bisphosphate. CTP + D-Tagatose 6-phosphate <=> CDP + D-Tagatose 1,6-bisphosphate (R03237, EC 2.7.1.11). Catalysed by 6-phosphofructokinase 1: pfkpa, 107383427, pfkmb, pfkla, pfkma.
D-Tagatose 6-phosphate <=> D-Tagatose 1,6-bisphosphate. UTP + D-Tagatose 6-phosphate <=> UDP + D-Tagatose 1,6-bisphosphate (R03238, EC 2.7.1.11). Catalysed by 6-phosphofructokinase 1: pfkpa, 107383427, pfkmb, pfkla, pfkma.
D-Tagatose 6-phosphate <=> D-Tagatose 1,6-bisphosphate. ITP + D-Tagatose 6-phosphate <=> IDP + D-Tagatose 1,6-bisphosphate (R03239, EC 2.7.1.11). Catalysed by 6-phosphofructokinase 1: pfkpa, 107383427, pfkmb, pfkla, pfkma.
D-myo-Inositol 1,4,5-trisphosphate <=> 1D-myo-Inositol 1,4-bisphosphate. D-myo-Inositol 1,4,5-trisphosphate + H2O <=> 1D-myo-Inositol 1,4-bisphosphate + Orthophosphate (R03394, EC 3.1.3.56). Catalysed by inositol polyphosphate 5-phosphatase INPP5A: inpp5a, inpp5l; inositol polyphosphate 5-phosphatase INPP5J/K: inpp5ja, inpp5kb, inpp5jb, inpp5ka.
1D-myo-Inositol 1,4-bisphosphate <=> myo-Inositol 4-phosphate. 1D-myo-Inositol 1,4-bisphosphate + H2O <=> myo-Inositol 4-phosphate + Orthophosphate (R03393, EC 3.1.3.57). Catalysed by inositol polyphosphate 1-phosphatase: inpp1.
myo-Inositol 4-phosphate <=> myo-Inositol. myo-Inositol 4-phosphate + H2O <=> myo-Inositol + Orthophosphate (R01186, EC 3.1.3.25). Catalysed by myo-inositol-1(or 4)-monophosphatase: impa2, 107382598, 107397116.
D-myo-Inositol 1,4,5-trisphosphate <=> 1D-myo-Inositol 1,3,4,5-tetrakisphosphate. 1D-myo-Inositol 1,3,4,5-tetrakisphosphate + H2O <=> D-myo-Inositol 1,4,5-trisphosphate + Orthophosphate (R03434, EC 3.1.3.62). Catalysed by multiple inositol-polyphosphate phosphatase / 2,3-bisphosphoglycerate 3-phosphatase: minpp1a, minpp1b.
1D-myo-Inositol 1,3,4,5-tetrakisphosphate <=> 1D-myo-Inositol 1,3,4-trisphosphate. ATP + 1D-myo-Inositol 1,3,4-trisphosphate <=> ADP + 1D-myo-Inositol 1,3,4,5-tetrakisphosphate (R03428, EC 2.7.1.159). Catalysed by inositol-1,3,4-trisphosphate 5/6-kinase / inositol-tetrakisphosphate 1-kinase: itpk1b.
D-myo-Inositol 1,4,5-trisphosphate <=> 1D-myo-Inositol 1,4,5,6-tetrakisphosphate. ATP + D-myo-Inositol 1,4,5-trisphosphate <=> ADP + 1D-myo-Inositol 1,4,5,6-tetrakisphosphate (R05800, EC 2.7.1.151). Catalysed by inositol-polyphosphate multikinase: ipmkb.
1D-myo-Inositol 1,4,5,6-tetrakisphosphate <=> 1D-myo-Inositol 1,3,4,5,6-pentakisphosphate. ATP + 1D-myo-Inositol 1,4,5,6-tetrakisphosphate <=> ADP + 1D-myo-Inositol 1,3,4,5,6-pentakisphosphate (R05801, EC 2.7.1.151). Catalysed by inositol-polyphosphate multikinase: ipmkb.
Putrescine <=> 4-Aminobutyraldehyde. Putrescine + Oxygen + H2O <=> 4-Aminobutyraldehyde + Ammonia + Hydrogen peroxide (R01151, EC 1.4.3.22). Catalysed by diamine oxidase: aoc1.
4-Aminobutyraldehyde <=> 4-Aminobutanoate. 4-Aminobutyraldehyde + NADP+ + H2O <=> 4-Aminobutanoate + NADPH + H+ (R01986, EC 1.2.1.3). Catalysed by aldehyde dehydrogenase (NAD+): aldh16a1, aldh2, 107380741, 107380742, aldh3a2b; aldehyde dehydrogenase family 9 member A1: aldh9a1b, aldh9a1a.1; aldehyde dehydrogenase family 7 member A1: aldh7a1.
4-Aminobutyraldehyde <=> 4-Aminobutanoate. 4-Aminobutyraldehyde + NAD+ + H2O <=> 4-Aminobutanoate + NADH + H+ (R02549, EC 1.2.1.3). Catalysed by aldehyde dehydrogenase (NAD+): aldh16a1, aldh2, 107380741, 107380742, aldh3a2b; aldehyde dehydrogenase family 9 member A1: aldh9a1b, aldh9a1a.1; aldehyde dehydrogenase family 7 member A1: aldh7a1.
N-Methylputrescine <=> 1-Methylpyrrolinium. N-Methylputrescine + Oxygen + H+ <=> 1-Methylpyrrolinium + Hydrogen peroxide + Ammonia (R04027, EC 1.4.3.21). Catalysed by primary-amine oxidase: aoc2.
Putrescine <=> N-Acetylputrescine. Acetyl-CoA + Putrescine <=> CoA + N-Acetylputrescine (R01154, EC 2.3.1.57). Catalysed by diamine N-acetyltransferase: 107372941, sat1 (107383119), 107386420, sat2b (107386486).
Spermidine <=> Spermine. S-Adenosylmethioninamine + Spermidine <=> 5'-Methylthioadenosine + Spermine (R02869, EC 2.5.1.22). Catalysed by spermine synthase: sms (107386402).
5-Hydroxy-L-tryptophan <=> 5-Hydroxy-N-formylkynurenine. 5-Hydroxy-L-tryptophan + Oxygen <=> 5-Hydroxy-N-formylkynurenine (R02702, EC 1.13.11.52). Catalysed by indoleamine 2,3-dioxygenase: 107375992, ido1.
5-Hydroxy-N-formylkynurenine <=> 5-Hydroxykynurenine. 5-Hydroxy-N-formylkynurenine + H2O <=> 5-Hydroxykynurenine + Formate (R04911, EC 3.5.1.9). Catalysed by arylformamidase: afmid.
L-Noradrenaline <=> 3,4-Dihydroxymandelaldehyde. L-Noradrenaline + H2O + Oxygen <=> 3,4-Dihydroxymandelaldehyde + Ammonia + Hydrogen peroxide (R02532, EC 1.4.3.4). Catalysed by monoamine oxidase: maoa, 107396270, 107396981.
3,4-Dihydroxymandelaldehyde <=> L-Adrenaline. L-Adrenaline + H2O + Oxygen <=> 3,4-Dihydroxymandelaldehyde + Methylamine + Hydrogen peroxide (R02919, EC 1.4.3.4). Catalysed by monoamine oxidase: maoa, 107396270, 107396981.
L-Adrenaline <=> L-Metanephrine. S-Adenosyl-L-methionine + L-Adrenaline <=> S-Adenosyl-L-homocysteine + L-Metanephrine (R02920, EC 2.1.1.6). Catalysed by catechol O-methyltransferase: tomt, comtb.
L-Metanephrine <=> 3-Methoxy-4-hydroxyphenylglycolaldehyde. L-Metanephrine + H2O + Oxygen <=> 3-Methoxy-4-hydroxyphenylglycolaldehyde + Hydrogen peroxide + Methylamine (R04894, EC 1.4.3.4). Catalysed by monoamine oxidase: maoa, 107396270, 107396981.
3-Methoxy-4-hydroxyphenylglycolaldehyde <=> 3-Methoxy-4-hydroxymandelate. 3-Methoxy-4-hydroxyphenylglycolaldehyde + NAD+ + H2O <=> 3-Methoxy-4-hydroxymandelate + NADH + H+ (R04891, EC 1.2.1.5). Catalysed by aldehyde dehydrogenase (NAD(P)+): aldh3b1, aldh3b4.
3-Methoxy-4-hydroxyphenylglycolaldehyde <=> 3-Methoxy-4-hydroxymandelate. 3-Methoxy-4-hydroxyphenylglycolaldehyde + NADP+ + H2O <=> 3-Methoxy-4-hydroxymandelate + NADPH + H+ (R04892, EC 1.2.1.5). Catalysed by aldehyde dehydrogenase (NAD(P)+): aldh3b1, aldh3b4.
3,4-Dihydroxymandelaldehyde <=> 3,4-Dihydroxyphenylethyleneglycol. 3,4-Dihydroxyphenylethyleneglycol + NAD+ <=> 3,4-Dihydroxymandelaldehyde + NADH + H+ (R04880, EC 1.1.1.1). Catalysed by S-(hydroxymethyl)glutathione dehydrogenase / alcohol dehydrogenase: adh5, 107392602, 107392604.
3,4-Dihydroxyphenylethyleneglycol <=> 3-Methoxy-4-hydroxyphenylethyleneglycol. S-Adenosyl-L-methionine + 3,4-Dihydroxyphenylethyleneglycol <=> S-Adenosyl-L-homocysteine + 3-Methoxy-4-hydroxyphenylethyleneglycol (R04881, EC 2.1.1.6). Catalysed by catechol O-methyltransferase: tomt, comtb.
3,4-Dihydroxymandelaldehyde <=> 3,4-Dihydroxymandelate. 3,4-Dihydroxymandelaldehyde + NAD+ + H2O <=> 3,4-Dihydroxymandelate + NADH + H+ (R04882, EC 1.2.1.5). Catalysed by aldehyde dehydrogenase (NAD(P)+): aldh3b1, aldh3b4.
3,4-Dihydroxymandelate <=> 3-Methoxy-4-hydroxymandelate. S-Adenosyl-L-methionine + 3,4-Dihydroxymandelate <=> S-Adenosyl-L-homocysteine + 3-Methoxy-4-hydroxymandelate (R04887, EC 2.1.1.6). Catalysed by catechol O-methyltransferase: tomt, comtb.
3,4-Dihydroxymandelaldehyde <=> 3,4-Dihydroxymandelate. 3,4-Dihydroxymandelaldehyde + NADP+ + H2O <=> 3,4-Dihydroxymandelate + NADPH + H+ (R04883, EC 1.2.1.5). Catalysed by aldehyde dehydrogenase (NAD(P)+): aldh3b1, aldh3b4.
L-Noradrenaline <=> L-Normetanephrine. S-Adenosyl-L-methionine + L-Noradrenaline <=> S-Adenosyl-L-homocysteine + L-Normetanephrine (R02534, EC 2.1.1.6). Catalysed by catechol O-methyltransferase: tomt, comtb.
L-Normetanephrine <=> 3-Methoxy-4-hydroxyphenylglycolaldehyde. L-Normetanephrine + H2O + Oxygen <=> 3-Methoxy-4-hydroxyphenylglycolaldehyde + Ammonia + Hydrogen peroxide (R04893, EC 1.4.3.4). Catalysed by monoamine oxidase: maoa, 107396270, 107396981.
L-Glutamate 5-semialdehyde <=> L-Glutamate. L-Glutamate 5-semialdehyde + NAD+ + H2O <=> L-Glutamate + NADH + H+ (R00245, EC 1.2.1.88). Catalysed by 1-pyrroline-5-carboxylate dehydrogenase: aldh4a1.
3'-Phosphoadenylyl sulfate <=> Adenylyl sulfate. 3'-Phosphoadenylyl sulfate + H2O <=> Adenylyl sulfate + Orthophosphate (R00508, EC 3.1.3.7). Catalysed by 3'(2'), 5'-bisphosphate nucleotidase: bpnt1 (107377837); Golgi-resident PAP phosphatase: bpnt2 (107384185).
D-Galactose <=> Galactitol. D-Galactose + NADH + H+ <=> Galactitol + NAD+ (R01093, EC 1.1.1.21). Catalysed by aldehyde reductase: 107384342.
D-Galactose <=> Galactitol. D-Galactose + NADPH + H+ <=> Galactitol + NADP+ (R01095, EC 1.1.1.21). Catalysed by aldehyde reductase: 107384342.
UDP-alpha-D-galactose <=> Lactose. UDP-alpha-D-galactose + D-Glucose <=> UDP + Lactose (R00503, EC 2.4.1.22). Catalysed by beta-1,4-galactosyltransferase 1: 107373064, b4galt1l, 107382441, 107382995, 107395677, 107396800; beta-1,4-galactosyltransferase 2: b4galt2.
Lactose <=> alpha-D-Glucose + D-Galactose. Lactose + H2O <=> alpha-D-Glucose + D-Galactose (R01678, EC 3.2.1.108, 3.2.1.23). Catalysed by lactase-phlorizin hydrolase: lct (107389384); beta-galactosidase: glb1.
Raffinose <=> Sucrose. Raffinose + H2O <=> D-Galactose + Sucrose (R01103, EC 3.2.1.22). Catalysed by alpha-galactosidase: gla (107377699).
Melibiose <=> D-Glucose. Melibiose + H2O <=> D-Galactose + D-Glucose (R01101, EC 3.2.1.22). Catalysed by alpha-galactosidase: gla.
D-Gal alpha 1->6D-Gal alpha 1->6D-Glucose <=> D-Galactose. D-Gal alpha 1->6D-Gal alpha 1->6D-Glucose + H2O <=> D-Galactose + Melibiose (R05549, EC 3.2.1.22). Catalysed by alpha-galactosidase: gla.
Raffinose <=> Stachyose. Stachyose + H2O <=> Raffinose + D-Galactose (R03634, EC 3.2.1.22). Catalysed by alpha-galactosidase: gla.
1-Alkyl-2-acylglycerol <=> 1-Alkyl-2-acylglycerophosphoethanolamine. CDP-ethanolamine + 1-Alkyl-2-acylglycerol <=> CMP + 1-Alkyl-2-acylglycerophosphoethanolamine (R06364, EC 2.7.8.1). Catalysed by ethanolaminephosphotransferase: selenoi; choline/ethanolamine phosphotransferase: cept1b.
sn-Glycerol 3-phosphate <=> Glycerone phosphate. sn-Glycerol 3-phosphate + NAD+ <=> Glycerone phosphate + NADH + H+ (R00842, EC 1.1.1.8). Catalysed by glycerol-3-phosphate dehydrogenase (NAD+): 107377235, gpd1b (107385394), 107391211.
sn-Glycerol 3-phosphate <=> Glycerol. ATP + Glycerol <=> ADP + sn-Glycerol 3-phosphate (R00847, EC 2.7.1.30). Catalysed by glycerol kinase: gk (107377249), 107382751.
sn-Glycerol 3-phosphate <=> Glycerone phosphate. sn-Glycerol 3-phosphate + FAD <=> Glycerone phosphate + FADH2 (R00848, EC 1.1.5.3). Catalysed by glycerol-3-phosphate dehydrogenase: gpd2 (107384696).
Acylglycerone phosphate <=> O-Alkylglycerone phosphate. Acylglycerone phosphate + Long-chain alcohol <=> O-Alkylglycerone phosphate + Long-chain acid anion (R04311, EC 2.5.1.26). Catalysed by alkyldihydroxyacetonephosphate synthase: agps (107389988).
1-Alkyl-2-acetyl-sn-glycerol <=> 2-Acetyl-1-alkyl-sn-glycero-3-phosphocholine. CDP-choline + 1-Alkyl-2-acetyl-sn-glycerol <=> CMP + 2-Acetyl-1-alkyl-sn-glycero-3-phosphocholine (R04321, EC 2.7.8.2). Catalysed by diacylglycerol cholinephosphotransferase: chpt1; choline/ethanolamine phosphotransferase: cept1b.
2-Acetyl-1-alkyl-sn-glycero-3-phosphocholine <=> 1-Organyl-2-lyso-sn-glycero-3-phosphocholine. Acetyl-CoA + 1-Organyl-2-lyso-sn-glycero-3-phosphocholine <=> CoA + 2-Acetyl-1-alkyl-sn-glycero-3-phosphocholine (R03437, EC 2.3.1.67). Catalysed by lysophosphatidylcholine acyltransferase / lyso-PAF acetyltransferase: lpcat1 (107373645), 107378745, lpcat2 (107381257); lysophospholipid acyltransferase: lpcat4 (107376986).
1-Organyl-2-lyso-sn-glycero-3-phosphocholine <=> 1-Radyl-2-acyl-sn-glycero-3-phosphocholine. Acyl-CoA + 1-Organyl-2-lyso-sn-glycero-3-phosphocholine <=> CoA + 1-Radyl-2-acyl-sn-glycero-3-phosphocholine (R03438, EC 2.3.1.23). Catalysed by lysophosphatidylcholine acyltransferase / lyso-PAF acetyltransferase: lpcat1, 107378745, lpcat2.
1-Organyl-2-lyso-sn-glycero-3-phosphocholine <=> 1-Radyl-2-acyl-sn-glycero-3-phosphocholine. 1-Radyl-2-acyl-sn-glycero-3-phosphocholine + H2O <=> 1-Organyl-2-lyso-sn-glycero-3-phosphocholine + Carboxylate (R07387, EC 3.1.1.4). Catalysed by secretory phospholipase A2: pla2g12b, pla2g10, proca1, pla2g12a, pla2g1b, 107393706, pla2g3, 107396433, 107396450, 107397045; phospholipase B1, membrane-associated: 107377838, plb1; cytosolic phospholipase A2: pla2g4c, pla2g4a; calcium-independent phospholipase A2: pla2g6; HRAS-like suppressor 3: rarres3l.
2-Acetyl-1-alkyl-sn-glycero-3-phosphocholine <=> 1-Organyl-2-lyso-sn-glycero-3-phosphocholine. 2-Acetyl-1-alkyl-sn-glycero-3-phosphocholine + H2O <=> 1-Organyl-2-lyso-sn-glycero-3-phosphocholine + Acetate (R04452, EC 3.1.1.47). Catalysed by platelet-activating factor acetylhydrolase: pla2g7 (107378179); platelet-activating factor acetylhydrolase IB subunit alpha: pafah1b1a (107380378), pafah1b1b (107386888); platelet-activating factor acetylhydrolase IB subunit beta/gamma: pafah1b3 (107379527), pafah1b2 (107386543).
1,2-Diacyl-sn-glycerol <=> Phosphatidate. ATP + 1,2-Diacyl-sn-glycerol <=> ADP + Phosphatidate (R02240, EC 2.7.1.107). Catalysed by diacylglycerol kinase (ATP): si:dkey-172j4.3 (107376992), dgkb (107379192), dgkd (107379929), dgkq (107380880), dgkab (107385616), dgki (107387345), dgkzb (107389118), dgkg (107389555), dgkaa (107390385), dgke (107395723).
N-Acetyl-D-glucosamine 6-phosphate <=> D-Glucosamine 6-phosphate. N-Acetyl-D-glucosamine 6-phosphate + H2O <=> D-Glucosamine 6-phosphate + Acetate (R02059, EC 3.5.1.25). Catalysed by N-acetylglucosamine-6-phosphate deacetylase: amdhd2 (107396490).
cis-4-Hydroxy-D-proline <=> 1-Pyrroline-4-hydroxy-2-carboxylate. cis-4-Hydroxy-D-proline + Oxygen <=> 1-Pyrroline-4-hydroxy-2-carboxylate + Hydrogen peroxide (R04221, EC 1.4.3.3). Catalysed by D-amino-acid oxidase: dao.
3-(Methylthio)propanoate <=> 1,2-Dihydroxy-5-(methylthio)pent-1-en-3-one. 1,2-Dihydroxy-5-(methylthio)pent-1-en-3-one + Oxygen <=> 3-(Methylthio)propanoate + Formate + CO (R07363, EC 1.13.11.53). Catalysed by 1,2-dihydroxy-3-keto-5-methylthiopentene dioxygenase: adi1.
Ethylene oxide <=> Ethylene glycol. Ethylene oxide + H2O <=> Ethylene glycol (R05842, EC 3.3.2.10). Catalysed by soluble epoxide hydrolase / lipid-phosphate phosphatase: ephx2 (107384625).
Phytic acid <=> 1-Diphosinositol pentakisphosphate. ATP + Phytic acid <=> ADP + 1-Diphosinositol pentakisphosphate (R05799, EC 2.7.4.24). Catalysed by inositol-hexakisphosphate/diphosphoinositol-pentakisphosphate 1-kinase: 107380822, ppip5k1a (107382027).
1-Diphosinositol pentakisphosphate <=> 1D-myo-Inositol 1,5-bis(diphosphate) 2,3,4,6-tetrakisphosphate. ATP + 1-Diphosinositol pentakisphosphate <=> ADP + 1D-myo-Inositol 1,5-bis(diphosphate) 2,3,4,6-tetrakisphosphate (R10548, EC 2.7.4.21). Catalysed by inositol-hexakisphosphate 5-kinase: 107384932, ip6k1 (107385084), ip6k2b (107385721).
Phytic acid <=> 5-PP-InsP5. ATP + Phytic acid <=> ADP + 5-PP-InsP5 (R09087, EC 2.7.4.21). Catalysed by inositol-hexakisphosphate 5-kinase: 107384932, ip6k1, ip6k2b.
5-PP-InsP5 <=> 1D-myo-Inositol 1,5-bis(diphosphate) 2,3,4,6-tetrakisphosphate. ATP + 5-PP-InsP5 <=> ADP + 1D-myo-Inositol 1,5-bis(diphosphate) 2,3,4,6-tetrakisphosphate (R08964, EC 2.7.4.24). Catalysed by inositol-hexakisphosphate/diphosphoinositol-pentakisphosphate 1-kinase: 107380822, ppip5k1a.
Calcidiol <=> Secalciferol. Calcidiol + 2 Reduced adrenal ferredoxin + 2 H+ + Oxygen <=> Secalciferol + 2 Oxidized adrenal ferredoxin + H2O (R09516, EC 1.14.15.16). Catalysed by vitamin D3 24-hydroxylase: cyp24a1 (107385407).
Calcitriol <=> Calcitetrol. Calcitriol + 2 Reduced adrenal ferredoxin + 2 H+ + Oxygen <=> Calcitetrol + 2 Oxidized adrenal ferredoxin + H2O (R09515, EC 1.14.15.16). Catalysed by vitamin D3 24-hydroxylase: cyp24a1.
1-Acylglycerol <=> 1-Acyl-sn-glycerol 3-phosphate. ATP + 1-Acylglycerol <=> ADP + 1-Acyl-sn-glycerol 3-phosphate (R02757, EC 2.7.1.94). Catalysed by acylglycerol kinase: agk (107389356).
1-Acylglycerol <=> 1,2-Diacyl-sn-glycerol. Acyl-CoA + 1-Acylglycerol <=> CoA + 1,2-Diacyl-sn-glycerol (R03755, EC 2.3.1.22). Catalysed by 2-acylglycerol O-acyltransferase 2: mogat3a (107374388), mogat2 (107386009).
1-Acylglycerol <=> 1,2-Diacyl-sn-glycerol. 2,3-Dehydroacyl-CoA + 1-Acylglycerol <=> CoA + 1,2-Diacyl-sn-glycerol (R03756, EC 2.3.1.22). Catalysed by 2-acylglycerol O-acyltransferase 2: mogat3a, mogat2.
Lactosylceramide <=> Globotriaosylceramide. H2O + Globotriaosylceramide <=> D-Galactose + Lactosylceramide (R05961, EC 3.2.1.22). Catalysed by alpha-galactosidase: gla.
Globotriaosylceramide <=> Globoside. H2O + Globoside <=> N-Acetyl-D-galactosamine + Globotriaosylceramide (R05963, EC 3.2.1.52). Catalysed by hexosaminidase: hexb, hexa.
Galactosylgloboside <=> Monosialylgalactosylgloboside. CMP-N-acetylneuraminate + Galactosylgloboside <=> CMP + Monosialylgalactosylgloboside (R05967, EC 2.4.3.2). Catalysed by beta-galactoside alpha-2,3-sialyltransferase (sialyltransferase 4A): 107395861; beta-galactoside alpha-2,3-sialyltransferase (sialyltransferase 4B): st3gal2.
Monosialylgalactosylgloboside <=> V3(NeuAc)2-Gb5Cer. Monosialylgalactosylgloboside + CMP-N-acetylneuraminate <=> V3(NeuAc)2-Gb5Cer + CMP (R13175, EC 2.4.3.8). Catalysed by alpha-N-acetylneuraminate alpha-2,8-sialyltransferase (sialyltransferase 8A): st8sia1.
Lactosylceramide <=> iGb3-Cer. UDP-D-galactose + Lactosylceramide <=> UDP + iGb3-Cer (R11320, EC 2.4.1.87). Catalysed by alpha-1,3-galactosyltransferase 2: 107372345, 107385258, 107385260.
GM3 <=> GM2. UDP-N-acetyl-D-galactosamine + GM3 <=> UDP + GM2 (R05939, EC 2.4.1.92). Catalysed by (N-Acetylneuraminyl)-galactosylglucosylceramide N-acetylgalactosaminyltransferase: b4galnt1b (107385684), b4galnt1a (107390873).
GM2 <=> GM1. UDP-D-galactose + GM2 <=> UDP + GM1 (R05941, EC 2.4.1.62). Catalysed by ganglioside galactosyltransferase: b3galt4 (107391227).
GM1 <=> GD1a. CMP-N-acetylneuraminate + GM1 <=> CMP + GD1a (R05942, EC 2.4.3.2). Catalysed by beta-galactoside alpha-2,3-sialyltransferase (sialyltransferase 4A): 107395861; beta-galactoside alpha-2,3-sialyltransferase (sialyltransferase 4B): st3gal2.
GD1a <=> GT1a. CMP-N-acetylneuraminate + GD1a <=> CMP + GT1a (R05943, EC 2.4.3.-). Catalysed by alpha-N-acetyl-neuraminate alpha-2,8-sialyltransferase (sialyltransferase 8E): st8sia5.
GM2 <=> GM1. GM1 + H2O <=> GM2 + D-Galactose (R06010, EC 3.2.1.23). Catalysed by beta-galactosidase: glb1.
GM3 <=> GM2. GM2 + H2O <=> GM3 + N-Acetyl-D-galactosamine (R06004, EC 3.2.1.52). Catalysed by hexosaminidase: hexb, hexa.
GD3 <=> GD2. UDP-N-acetyl-D-galactosamine + GD3 <=> UDP + GD2 (R05946, EC 2.4.1.92). Catalysed by (N-Acetylneuraminyl)-galactosylglucosylceramide N-acetylgalactosaminyltransferase: b4galnt1b, b4galnt1a.
GD2 <=> GD1b. UDP-D-galactose + GD2 <=> UDP + GD1b (R05948, EC 2.4.1.62). Catalysed by ganglioside galactosyltransferase: b3galt4.
GD1b <=> GT1b. CMP-N-acetylneuraminate + GD1b <=> CMP + GT1b (R05949, EC 2.4.3.2). Catalysed by beta-galactoside alpha-2,3-sialyltransferase (sialyltransferase 4A): 107395861; beta-galactoside alpha-2,3-sialyltransferase (sialyltransferase 4B): st3gal2.
GT1b <=> GQ1b. CMP-N-acetylneuraminate + GT1b <=> CMP + GQ1b (R05950, EC 2.4.99.-). Catalysed by alpha-N-acetyl-neuraminate alpha-2,8-sialyltransferase (sialyltransferase 8E): st8sia5.
GT3 <=> GT2. UDP-N-acetyl-D-galactosamine + GT3 <=> UDP + GT2 (R05952, EC 2.4.1.92). Catalysed by (N-Acetylneuraminyl)-galactosylglucosylceramide N-acetylgalactosaminyltransferase: b4galnt1b, b4galnt1a.
GT2 <=> GT1c. UDP-D-galactose + GT2 <=> UDP + GT1c (R05953, EC 2.4.1.62). Catalysed by ganglioside galactosyltransferase: b3galt4.
Choline phosphate <=> Choline. Choline phosphate + H2O <=> Choline + Orthophosphate (R06871, EC 3.1.3.75). Catalysed by phosphoethanolamine/phosphocholine phosphatase: phospho1 (107378570), 107387866.
Phosphatidylethanolamine <=> Phosphatidate. Phosphatidylethanolamine + H2O <=> Ethanolamine + Phosphatidate (R02051, EC 3.1.4.4). Catalysed by phospholipase D1/2: pld1b, pld2, pld1a; phospholipase D3/4: pld7, pld3, pld4.
Phosphatidylethanolamine <=> Phosphatidylserine. Phosphatidylethanolamine + L-Serine <=> Phosphatidylserine + Ethanolamine (R07376, EC 2.7.8.29). Catalysed by phosphatidylserine synthase 2: ptdss2 (107388401).
CDP-diacylglycerol <=> Phosphatidylglycerophosphate. CDP-diacylglycerol + sn-Glycerol 3-phosphate <=> CMP + Phosphatidylglycerophosphate (R01801, EC 2.7.8.5). Catalysed by CDP-diacylglycerol---glycerol-3-phosphate 3-phosphatidyltransferase: pgs1 (107387730).
CDP-diacylglycerol + Phosphatidylglycerol <=> Cardiolipin. Phosphatidylglycerol + CDP-diacylglycerol <=> Cardiolipin + CMP (R02030, EC 2.7.8.41). Catalysed by cardiolipin synthase (CMP-forming): crls1 (107376106).
D-Glucose 6-phosphate <=> D-Glucose. ATP + D-Glucose <=> ADP + D-Glucose 6-phosphate (R00299, EC 2.7.1.1, 2.7.1.2). Catalysed by hexokinase: 107382412, hk3, 107393526, hk2; glucokinase: gck.
D-Glucose 6-phosphate <=> D-Glucose. D-Glucose 6-phosphate + H2O <=> D-Glucose + Orthophosphate (R00303, EC 3.1.3.9). Catalysed by glucose-6-phosphatase: g6pc1a.1, g6pc1a.2, g6pc3, g6pc2.
D-Glucose 6-phosphate <=> D-Fructose 6-phosphate (R00771, EC 5.3.1.9). Catalysed by glucose-6-phosphate isomerase: gpib, gpia.
D-Glucose 6-phosphate <=> 1D-myo-Inositol 3-phosphate (R07324, EC 5.5.1.4). Catalysed by myo-inositol-1-phosphate synthase: isyna1 (107392131).
D-Ornithine <=> 5-Amino-2-oxopentanoic acid. D-Ornithine + H2O + Oxygen <=> 5-Amino-2-oxopentanoic acid + Ammonia + Hydrogen peroxide (R02457, EC 1.4.3.3). Catalysed by D-amino-acid oxidase: dao.
Lactosylceramide <=> Glucosylceramide. Lactosylceramide + H2O <=> Glucosylceramide + D-Galactose (R03355, EC 3.2.1.23). Catalysed by beta-galactosidase: glb1.
Lactosylceramide <=> GA2. UDP-N-acetyl-D-galactosamine + Lactosylceramide <=> UDP + GA2 (R05938, EC 2.4.1.92). Catalysed by (N-Acetylneuraminyl)-galactosylglucosylceramide N-acetylgalactosaminyltransferase: b4galnt1b, b4galnt1a.
GA2 <=> Asialo-GM1. UDP-D-galactose + GA2 <=> UDP + Asialo-GM1 (R05956, EC 2.4.1.62). Catalysed by ganglioside galactosyltransferase: b3galt4.
